A KEGG organism pathway
Organism: Lactobacillus johnsonii N6.2 (Prokaryotes > Bacteria > Bacilli > Lactobacillus)
Derived from the reference map by orthology, which does not show that the pathway is active here.

## Reaction sequence 1 (genes listed for only part of it)
(1) L-Methionine => S-Adenosyl-L-methionine. Orthophosphate + Diphosphate + S-Adenosyl-L-methionine <=> ATP + L-Methionine + H2O (R00177, EC 2.5.1.6). Catalysed by S-adenosylmethionine synthetase: T285_02525.
(2) S-Adenosyl-L-methionine => S-Adenosyl-L-homocysteine. Reaction R10404. No gene is listed for this step.
(3) S-Adenosyl-L-homocysteine => S-Ribosyl-L-homocysteine. S-Adenosyl-L-homocysteine + H2O <=> S-Ribosyl-L-homocysteine + Adenine (R00194, EC 3.2.2.9). Catalysed by adenosylhomocysteine nucleosidase: T285_05825.
(4) S-Ribosyl-L-homocysteine => L-Homocysteine. S-Ribosyl-L-homocysteine <=> (S)-4,5-Dihydroxypentane-2,3-dione + L-Homocysteine (R01291, EC 4.4.1.21). Catalysed by S-ribosylhomocysteine lyase: T285_08020.
(5) L-Homocysteine => L-Cystathionine. Reaction R10305. No gene is listed for this step.
(6) L-Cystathionine <=> L-Cysteine. Reaction R01001. No gene is listed for this step.

## Further reactions
5'-Methylthioadenosine => 5-Methylthio-D-ribose. 5'-Methylthioadenosine + H2O <=> Adenine + 5-Methylthio-D-ribose (R01401, EC 3.2.2.9). Catalysed by adenosylhomocysteine nucleosidase: T285_05825.
L-Cystathionine => L-Homocysteine. L-Cystathionine + H2O <=> L-Homocysteine + Ammonia + Pyruvate (R01286, EC 4.4.1.13). Catalysed by cysteine-S-conjugate beta-lyase: T285_06185.
L-Cysteine <=> Pyruvate. L-Cysteine + H2O <=> Hydrogen sulfide + Pyruvate + Ammonia (R00782, EC 4.4.1.13). Catalysed by cysteine-S-conjugate beta-lyase: T285_06185.
Mercaptopyruvate => 3-Mercaptolactate. 3-Mercaptolactate + NAD+ <=> Mercaptopyruvate + NADH + H+ (R03104, EC 1.1.1.27). Catalysed by L-lactate dehydrogenase: ldh (T285_01450), ldh (T285_04105), T285_07430.
L-Cystine => Thiocysteine. L-Cystine + H2O <=> Pyruvate + Ammonia + Thiocysteine (R02408, EC 4.4.1.13). Catalysed by cysteine-S-conjugate beta-lyase: T285_06185.
L-Serine => Dehydroalanine. L-Serine <=> Dehydroalanine + H2O (R00590, EC 4.3.1.17). Catalysed by L-serine dehydratase: T285_04215, T285_04220.
L-Methionine S-oxide => L-Methionine. L-Methionine + Thioredoxin disulfide + H2O <=> L-Methionine S-oxide + Thioredoxin (R02025, EC 1.8.4.14). Catalysed by L-methionine (R)-S-oxide reductase: T285_02625.

This pathway is Cysteine and methionine metabolism - Lactobacillus johnsonii N6.2.
KEGG pathway ljn00270
Class: Metabolism > Amino acid metabolism

Cysteine and methionine are sulfur-containing amino acids. Cysteine is synthesized from serine through different pathways in different organism groups. In bacteria and plants, cysteine is converted from serine (via acetylserine) by transfer of hydrogen sulfide. In animals, methionine-derived homocysteine is used as sulfur source and its condensation product with serine (cystathionine) is converted to cysteine. Cysteine is metabolized to pyruvate in multiple routes. Methionine is an essential amino acid, which animals cannot synthesize. In bacteria and plants, methionine is synthesized from aspartate. S-Adenosylmethionine (SAM), synthesized from methionine and ATP, is a methyl group donor in many important transfer reactions including DNA methylation for regulation of gene expression. SAM may also be used to regenerate methionine in the methionine salvage pathway.
